Cardiolipin Biosynthesis CL(22:5(7Z,10Z,13Z,16Z,19Z)/14:0/22:5(4Z,7Z,10Z,13Z,16Z)/18:0) (SMP0673742)

Organism: Rattus norvegicus
Category: Metabolite Pathway / Metabolic

Summary:
Cardiolipin (CL) is an important component of the inner mitochondrial membrane where it constitutes about 20% of the total lipid composition. It is essential for the optimal function of numerous enzymes that are involved in mitochondrial energy metabolism (Wikipedia). Cardiolipin biosynthesis occurs mainly in the mitochondria, but there also exists an alternative synthesis route for CDP-diacylglycerol that takes place in the endoplasmic reticulum. This second route may supplement this pathway. All membrane-localized enzymes are coloured dark green in the image. First, dihydroxyacetone phosphate (or glycerone phosphate) from glycolysis is used by the cytosolic enzyme glycerol-3-phosphate dehydrogenase [NAD(+)] to synthesize sn-glycerol 3-phosphate. Second, the mitochondrial outer membrane enzyme glycerol-3-phosphate acyltransferase esterifies an acyl-group to the sn-1 position of sn-glycerol 3-phosphate to form 1-acyl-sn-glycerol 3-phosphate (lysophosphatidic acid or LPA). Third, the enzyme 1-acyl-sn-glycerol-3-phosphate acyltransferase converts LPA into phosphatidic acid (PA or 1,2-diacyl-sn-glycerol 3-phosphate) by esterifying an acyl-group to the sn-2 position of the glycerol backbone. PA is then transferred to the inner mitochondrial membrane to continue cardiolipin synthesis. Fourth, magnesium-dependent phosphatidate cytidylyltransferase catalyzes the conversion of PA into CDP-diacylglycerol. Fifth, CDP-diacylglycerol--glycerol-3-phosphate 3-phosphatidyltransferase synthesizes phosphatidylglycerophosphate (PGP). Sixth, phosphatidylglycerophosphatase and protein-tyrosine phosphatase dephosphorylates PGP to form phosphatidylglycerol (PG). Last, cardiolipin synthase catalyzes the synthesis of cardiolipin by transferring a phosphatidyl group from a second CDP-diacylglycerol to PG. It requires a divalent metal cation cofactor.

References:
PMID 15057822, PMID 22673903, PMID 15489334, PMID 15632090